One subsystem of Path2Models BMID000000140635, a genome-scale metabolic model of Clostridium perfringens (strain 13 / Type A): 3 reactions and 2 genes.
The model assigns no subsystems; reactions are grouped by the KEGG pathway of their KEGG reaction, so a group may be only a fragment of its pathway. Arrows are two-way because the pipeline did not curate directions.

1. L-lysine carboxy-lyase (cadaverine-forming), EC 4.1.1.18
   H(+) + L-lysinium(1+) ⇌ CO(2) + cadaverine  (intracellular)
   Genes: CPE0549

2. L-Phenylalanine:2-oxoglutarate aminotransferase, EC 2.6.1.1, 2.6.1.24, 2.6.1.42, 2.6.1.5, 2.6.1.57, 2.6.1.58, 2.6.1.60, 2.6.1.7, 2.6.1.9
   2-oxoglutarate + L-phenylalanine ⇌ keto-phenylpyruvate + L-glutamate  (intracellular)
   Genes: CPE1670

3. L-phenylalanine:pyruvate aminotransferase, EC 2.6.1.58
   pyruvate + L-phenylalanine ⇌ keto-phenylpyruvate + L-alanine zwitterion  (intracellular)
   Genes: CPE1670

Genes: CPE0549, CPE1670

Subsystem: Tropane, piperidine and pyridine alkaloid biosynthesis